One subsystem of AGORA2 Escherichia coli O104 H4 str 2011C 3493, a genome-scale metabolic model of Escherichia coli O104 H4 str 2011C 3493, version 2.01: 16 reactions and 19 genes.

reaction | equation | compartment | EC | gene rule | PMID
galactose-6-phosphate isomerase | 6-Phospho-D-galactose ⇌ D-Tagatose 6-phosphate | cytosol | 5.3.1.26 | YP_006780913.1 or O3K_21245 | -
Galactitol-1-phosphate dehydrogenase | Galactitol 1-phosphate + NAD+ ⇌ H+ + NADH + D-Tagatose 6-phosphate | cytosol | 1.1.1.251 | O3K_08995 or O3K_08995 | -
galactonate dehydratase | D-Galactonate → 2-Dehydro-3-deoxy-D-galactonate + H2O | cytosol | 4.2.1.6 | (YP_006776748.1 or O3K_00060) or (YP_006776748.1 or O3K_00060) | -
2-dehydro-3-deoxygalactonokinase | 2-Dehydro-3-deoxy-D-galactonate + ATP → 2-Dehydro-3-deoxy-D-galactonate 6-phosphate + ADP + H+ | cytosol | 2.7.1.58 | O3K_00050 | -
2-dehydro-3-deoxy-6-phosphogalactonate aldolase | 2-Dehydro-3-deoxy-D-galactonate 6-phosphate ⇌ Glyceraldehyde 3-phosphate + Pyruvate | cytosol | 4.1.2.21 | O3K_00055 or O3K_03660 | -
Tagatose-bisphosphate aldolase | D-Tagatose 1,6-biphosphate ⇌ Dihydroxyacetone phosphate + Glyceraldehyde 3-phosphate | cytosol | 4.1.2.40 | O3K_03250 | -
galactitol-1-phosphate:NAD+ oxidoreductase | Galactitol 1-phosphate + NAD+ ⇌ L-Tagatose 6-phosphate + NADH | cytosol | - | O3K_08995 | -
3-Ketolactose galactohydrolase | 3-Ketolactose + H2O ⇌ 3-Keto-beta-D-galactose + beta D-glucose | cytosol | - | O3K_19755 | -
b-galactosidase | H2O + Lactose → D-Galactose + D-glucose | cytosol | 3.2.1.23 | O3K_19755 or O3K_19755 | -
D-Galactose:NAD+ 1-oxidoreductase | D-Galactose + H+ + NADH ⇌ galactitol + NAD+ | cytosol | - | YP_006777504.1 | -
D-Galactose:NADP+ 1-Oxidoreductase | D-Galactose + H+ + NADPH ⇌ galactitol + NADP+ | cytosol | 1.1.1.21 | YP_006777504.1 | -
Galactokinase | ATP + D-Galactose → ADP + D-galactopyranose 1-phosphate + H+ | cytosol | 2.7.1.6 | YP_006780251.1 or O3K_17885 | -
Galactose-1-Phosphate Uridylyltransferase | D-galactopyranose 1-phosphate + H+ + UTP ⇌ Diphosphate + UDP-D-galactose(2-) | cytosol | 2.7.7.10, 2.7.7.64 | O3K_17880 or YP_006780250.1 | -
UDPglucose 4-Epimerase | UDPglucose ⇌ UDP-D-galactose(2-) | cytosol | 5.1.3.2 | O3K_17875 or O3K_09215 | -
UDPglucose-Hexose-1-Phosphate Uridylyltransferase | D-galactopyranose 1-phosphate + UDPglucose ⇌ D-Glucose 1-phosphate + UDP-D-galactose(2-) | cytosol | 2.7.7.12 | - | -
UTP-Glucose-1-Phosphate Uridylyltransferase | D-Glucose 1-phosphate + H+ + UTP ⇌ Diphosphate + UDPglucose | cytosol | 2.7.7.9 | O3K_09220 or O3K_14470 | -

Subsystem: Galactose metabolism